blankName (saracardoso/Metabolic_Models): O-glycan metabolism
Organism: Homo sapiens
19 reactions and 33 genes.

1. MAR07197
   [protein] + serine => [protein]-L-serine + H2O  (cytosol) Closed in the default model.

2. MAR07436, EC 2.4.1.41
   [protein]-L-serine + UDP-N-acetyl-D-galactosamine => H+ + Tn-antigen + UDP  (Golgi apparatus)
   Genes: GALNT16 or GALNTL5 or GALNT7 or GALNT18 or GALNT3 or GALNT12 or GALNT8 or GALNT15 or GALNT5 or GALNT6 or GALNT1 or GALNT2 or GALNT13 or GALNT14 or GALNT10 or GALNTL6 or GALNT11 or GALNT9 or GALNT17 or GALNT4 or POC1B-GALNT4

3. MAR07174, EC 2.4.1.147
   Tn-antigen + UDP-N-acetylglucosamine => core 3 + H+ + UDP  (Golgi apparatus)
   Genes: B3GNT6

4. MAR07175, EC 2.4.1.148
   core 3 + UDP-N-acetylglucosamine => core 4 + H+ + UDP  (Golgi apparatus)
   Genes: GCNT3 or B3GNT6

5. MAR07180, EC 2.4.1.102
   Tn-antigen + UDP-N-acetylglucosamine => G00031 + H+ + UDP  (Golgi apparatus)
   Genes: GCNT3 or GCNT4 or GCNT1

6. MAR07181, EC 2.4.1.-
   G00031 + UDP-galactose => G00032 + H+ + UDP  (Golgi apparatus)
   Genes: B4GALT5

7. MAR07183, EC 2.4.99.3
   CMP-N-acetylneuraminate + Tn-antigen => CMP + H+ + sialyl-Tn antigen  (Golgi apparatus)
   Genes: ST6GALNAC1

8. MAR07438, EC 2.4.1.122
   Tn-antigen + UDP-galactose => H+ + T-antigen + UDP  (Golgi apparatus)
   Genes: C1GALT1 or C1GALT1C1

9. MAR07171, EC 2.4.99.4
   CMP-N-acetylneuraminate + T-antigen => CMP + H+ + sialyl-T antigen  (Golgi apparatus)
   Genes: ST3GAL1 or ST3GAL4 or ST3GAL2

10. MAR07172, EC 2.4.99.3
   CMP-N-acetylneuraminate + sialyl-T antigen => CMP + disialyl-T antigen + H+  (Golgi apparatus)
   Genes: ST6GALNAC1

11. MAR07440, EC 2.4.1.102
   T-antigen + UDP-N-acetylglucosamine => core 2 + H+ + UDP  (Golgi apparatus)
   Genes: GCNT3 or GCNT4 or GCNT1

12. MAR08255, EC 2.4.1.-
   core 2 + UDP-N-acetylglucosamine => glcnac-alpha-1,4-core 2 + H+ + UDP  (Golgi apparatus)
   Genes: A4GNT Closed in the default model.

13. MAR08254, EC 2.4.1.-
   T-antigen + UDP-N-acetylglucosamine => glcnac-alpha-1,4-core 1 + H+ + UDP  (Golgi apparatus)
   Genes: A4GNT Closed in the default model.

14. MAR08256
   Tn-antigen + UDP-N-acetyl-D-galactosamine => core 5 + H+ + UDP  (Golgi apparatus) Closed in the default model.

15. MAR08257
   Tn-antigen + UDP-N-acetylglucosamine => core 6 + H+ + UDP  (Golgi apparatus)
   Genes: GCNT1

16. MAR08258
   core 6 + UDP-galactose => F1alpha + H+ + UDP  (Golgi apparatus)

17. MAR08260
   Tn-antigen + UDP-N-acetyl-D-galactosamine => core 7 + H+ + UDP  (Golgi apparatus) Closed in the default model.

18. MAR08261
   Tn-antigen + UDP-galactose => core 8 + H+ + UDP  (Golgi apparatus) Closed in the default model.

19. Galnac Transferase, Golgi Apparatus (MAR01353), EC 2.4.1.41
   UDP-N-acetyl-D-galactosamine + Protein-Linked Serine Or Threonine Residue (O-Glycosylation Site) => H+ + Tn-antigen + UDP  (Golgi apparatus)
   Genes: GALNT7 or GALNT3 or GALNT12 or GALNT8 or GALNT15 or GALNT5 or GALNT6 or GALNT1 or GALNT2 or GALNT13 or GALNT14 or GALNT10 or GALNT11 or GALNT9 or GALNT4
   Evidence: PMID 10767557, 12417297, 12507512, 12634319, 15147861, 9765313

Genes: ST3GAL1, ST3GAL4, ST3GAL2, ST6GALNAC1, B3GNT6, GCNT3, GCNT4, GCNT1, B4GALT5, GALNT16, GALNTL5, GALNT7, GALNT18, GALNT3, GALNT12, GALNT8, GALNT15, GALNT5, GALNT6, GALNT1, GALNT2, GALNT13, GALNT14, GALNT10, GALNTL6, GALNT11, GALNT9, GALNT17, GALNT4, POC1B-GALNT4, C1GALT1, C1GALT1C1, A4GNT